One subsystem of Path2Models BMID000000140325, a genome-scale metabolic model of Ammonifex degensii (strain DSM 10501 / KC4): 8 reactions and 14 genes.
The model assigns no subsystems; reactions are grouped by the KEGG pathway of their KEGG reaction, so a group may be only a fragment of its pathway. Arrows are two-way because the pipeline did not curate directions.

- H2O + L-isoleucine zwitterion + dioxygen <=> NH4(+) + hydrogen peroxide + (S)-3-methyl-2-oxovalerate in the intracellular. L-Isoleucine:oxygen oxidoreductase (deaminating) (EC 1.4.3.2), encoded by Adeg_0221.
- 2-oxoglutarate + L-isoleucine zwitterion <=> (S)-3-methyl-2-oxovalerate + L-glutamate in the intracellular. L-Isoleucine:2-oxoglutarate aminotransferase (EC 2.6.1.42, 2.6.1.67), encoded by Adeg_0221 or MetaCyc_GHG1_228_MONOMER.
- 3-methyl-2-oxobutanoate + L-glutamate <=> L-valine zwitterion + 2-oxoglutarate in the intracellular. L-Valine:2-oxoglutarate aminotransferase (EC 2.6.1.42, 2.6.1.6), encoded by Adeg_0221 or MetaCyc_GHG1_228_MONOMER.
- 4-methyl-2-oxopentanoate + L-glutamate <=> L-leucine zwitterion + 2-oxoglutarate in the intracellular. L-Leucine:2-oxoglutarate aminotransferase (EC 2.6.1.42, 2.6.1.6, 2.6.1.67), encoded by Adeg_0221 or MetaCyc_GHG1_228_MONOMER.
- H(+) + NADH(2-) + NH4(+) + 4-methyl-2-oxopentanoate <=> L-leucine zwitterion + H2O + NAD(+) in the intracellular. L-leucine:NAD+ oxidoreductase (deaminating) (EC 1.4.1.9), encoded by Adeg_0221.
- H(+) + NADH(2-) + NH4(+) + 3-methyl-2-oxobutanoate <=> L-valine zwitterion + H2O + NAD(+) in the intracellular. L-Valine:NAD+ oxidoreductase(deaminating) (EC 1.4.1.23, 1.4.1.9), encoded by Adeg_0221.
- H(+) + NADH(2-) + Enzyme N6-(lipoyl)lysine <=> dihydrolipoylprotein + NAD(+) in the intracellular. enzyme N6-(dihydrolipoyl)lysine:NAD+ oxidoreductase (EC 1.8.1.4), encoded by Adeg_1383 or Adeg_1384 or Adeg_1385 or Adeg_1386 or Adeg_2122 or Adeg_2123 or Adeg_2124 or Adeg_2125.
- H(+) + CO(2) + reduced ferredoxin + isobutyryl-CoA <=> CoA + oxidized ferredoxin + 3-methyl-2-oxobutanoate in the intracellular. 3-methyl-2-oxobutanoate:ferredoxin oxidoreductase (decarboxylating;CoA-2-methylpropanoylating) (EC 1.2.7.7), encoded by MetaCyc_GHG1_168_MONOMER or MetaCyc_GHG1_1418_MONOMER or MetaCyc_GHG1_1420_MONOMER or MetaCyc_GHG1_2175_MONOMER.

Subsystem: Valine, leucine and isoleucine degradation